One subsystem of 90241.3 (emmamglass/ProbioticsAndWomensHealth), a genome-scale metabolic model of Lwoffella lincolnii: 11 reactions and 8 genes.
The model file names no subsystems; reactions are grouped by the subsystem or pathway that their identifiers have in BiGG, VMH, KEGG or MetaCyc, so a group may be only a fragment of its pathway.
The model names genes by KEGG entries, such as pso:PSYCG_05280. These are probably homologs, not this organism's own genes.

- Pyridoxamine phosphate + H2O + O2 → NH3 + Pyridoxal phosphate + H2O2 in the cytosol. 1.4.3.5 (Plastidal), encoded by pso:PSYCG_05280.
- Pyridoxol + O2 → Pyridoxal + H2O2 in the cytosol. Pyridoxine:oxygen oxidoreductase (deaminating) (EC 1.1.3.12, 1.4.3.5), encoded by pso:PSYCG_05280.
- NADP + Pyridoxol ⇌ NADPH + H+ + Pyridoxal in the cytosol. PYRIDOXINE-4-DEHYDROGENASE-RXN (EC 1.1.1.65), encoded by hao:PCC7418_2414.
- PM + H2O + O2 → NH3 + H2O2 + Pyridoxal in the cytosol. Pyridoxamine:oxygen oxidoreductase (deaminating) (EC 1.4.3.5), encoded by pso:PSYCG_05280.
- 4-(Phosphonooxy)-threonine + NAD ⇌ 2-Amino-3-oxo-4-phosphonooxybutyrate + NADH + H+ in the cytosol. NAD-dependent threonine 4-phosphate dehydrogenase (EC 1.1.1.262), encoded by pali:A3K91_1466.
- H+ + 2-Amino-3-oxo-4-phosphonooxybutyrate → CO2 + 3-Amino-2-oxopropyl phosphate in the cytosol. rxn05116, encoded by pali:A3K91_1466.
- 3-Amino-2-oxopropyl phosphate + 1-deoxy-D-xylulose5-phosphate → 2 H2O + Phosphate + H+ + Pyridoxine phosphate in the cytosol. pyridoxine 5'-phosphate synthase (EC 2.6.99.2), encoded by tav:G4V39_10210 or mos:AXE82_08355.
- Pyridoxine phosphate + O2 → Pyridoxal phosphate + H2O2 in the cytosol. 1.4.3.5 (Plastidal), encoded by pso:PSYCG_05280.
- 4-Phosphoerythronate + NAD ⇌ 2-Oxo-3-hydroxy-4-phosphobutanoate + NADH + H+ in the cytosol. 4-phospho-D-erythronate:NAD+ 2-oxidoreductase (EC 1.1.1.290), encoded by psyy:DLE54_10600.
- 4-(Phosphonooxy)-threonine + 2-Oxoglutarate ⇌ L-Glutamate + 2-Oxo-3-hydroxy-4-phosphobutanoate in the cytosol. O-Phospho-4-hydroxy-L-threonine:2-oxoglutarate aminotransferase (EC 2.6.1.52), encoded by pur:AOC03_00410.
- H2O + 4-(Phosphonooxy)-threonine → 4-Hydroxy-L-threonine + Phosphate in the cytosol. O-Phospho-4-hydroxy-L-threonine phospho-lyase (adding water) (EC 4.2.3.1), encoded by mos:AXE82_07300.

Subsystem: Vitamin B6 metabolism